A KEGG organism pathway
Organism: Wolbachia endosymbiont of Drosophila innubila (Prokaryotes > Bacteria > Alphaproteobacteria > Wolbachia)
Derived from the reference map by orthology, which does not show that the pathway is active here.

Genes
* J4T77_00120: DNA-directed RNA polymerase subunit beta/beta' [K13797; EC 2.7.7.6]
* J4T77_02945: DNA-directed RNA polymerase subunit alpha [K03040; EC 2.7.7.6]
* rpoZ (J4T77_06605): DNA-directed RNA polymerase subunit omega [K03060; EC 2.7.7.6]

Name of this pathway: RNA polymerase - Wolbachia endosymbiont of Drosophila innubila
KEGG pathway weh03020
Class: Genetic Information Processing > Transcription
